Purine metabolism in an organism or community that the file does not name
Subsystem of Gonzalez2010_N_pharaonis_metabolism (ankueken/network_reduction_by_balanced_complexes), a genome-scale metabolic model of an organism or community that the file does not name. It holds 98 reactions.
The model file names no subsystems; reactions are grouped by the subsystem or pathway that their identifiers have in BiGG, VMH, KEGG or MetaCyc, so a group may be only a fragment of its pathway.

reaction | equation | compartment | EC | gene rule | PMID
ATP phosphohydrolase (protein-secreting) | H2O + ATP => ADP + Orthophosphate + H+ | intracellular | - | - | -
ATP:nucleoside-diphosphate phosphatransferase | ATP + GDP => ADP + GTP | intracellular | - | - | -
Adenosine 5'-monophosphate phosphohydrolase | H2O + AMP => Adenosine + Orthophosphate | intracellular | - | - | -
Adenosine:orthophosphate ribosyltransferase | Adenosine + Orthophosphate => D-Ribose 1-phosphate + Adenine | intracellular | - | - | -
Adenine aminohydrolase | H2O + Adenine => NH3 + H+ + Hypoxanthine | intracellular | - | - | -
Inosine:orthophosphate ribosyltransferase | D-Ribose 1-phosphate + Hypoxanthine => Orthophosphate + Inosine | intracellular | - | - | -
Inosine:orthophosphate ribosyltransferase | Orthophosphate + Inosine => D-Ribose 1-phosphate + Hypoxanthine | intracellular | - | - | -
Adenine aminohydrolase | NH3 + H+ + Hypoxanthine => H2O + Adenine | intracellular | - | - | -
AMP:pyrophosphate phosphoribosyltransferase | 5-Phospho-alpha-D-ribose 1-diphosphate + Adenine => Pyrophosphate + AMP + H+ | intracellular | - | - | -
2.4.2.4 | 2-Deoxy-D-ribose 1-phosphate + Adenine => Orthophosphate + Deoxyadenosine | intracellular | - | - | -
2.4.2.4 | Orthophosphate + Deoxyadenosine => 2-Deoxy-D-ribose 1-phosphate + Adenine | intracellular | - | - | -
Adenosine:orthophosphate ribosyltransferase | D-Ribose 1-phosphate + Adenine => Adenosine + Orthophosphate | intracellular | - | - | -
Adenosine 5'-monophosphate phosphohydrolase | Adenosine + Orthophosphate => H2O + AMP | intracellular | - | - | -
2.4.2.4 | Guanine + 2-Deoxy-D-ribose 1-phosphate => Orthophosphate + Deoxyguanosine | intracellular | - | - | -
2.4.2.4 | Orthophosphate + Deoxyguanosine => Guanine + 2-Deoxy-D-ribose 1-phosphate | intracellular | - | - | -
Guanine aminohydrolase | Guanine + H2O => NH3 + Xanthine + H+ | intracellular | - | - | -
XMP:pyrophosphate phosphoribosyltransferase | 5-Phospho-alpha-D-ribose 1-diphosphate + Xanthine => Xanthosine 5'-phosphate + Pyrophosphate + H+ | intracellular | - | - | -
Xanthosine 5'-phosphate phosphohydrolase | Xanthosine 5'-phosphate + H2O => Orthophosphate + Xanthosine | intracellular | - | - | -
Xanthosine:orthophosphate ribosyltransferase | Orthophosphate + Xanthosine => D-Ribose 1-phosphate + Xanthine | intracellular | - | - | -
Guanine aminohydrolase | NH3 + Xanthine + H+ => Guanine + H2O | intracellular | - | - | -
GMP:pyrophosphate phosphoribosyltransferase | 5-Phospho-alpha-D-ribose 1-diphosphate + Guanine => Pyrophosphate + GMP + H+ | intracellular | - | - | -
ATP:(d)GMP phosphotransferase | ATP + GMP => ADP + GDP | intracellular | - | - | -
Guanosine 5'-monophosphate phosphohydrolase | H2O + GMP => Orthophosphate + Guanosine | intracellular | - | - | -
Guanosine:orthophosphate ribosyltransferase | Orthophosphate + Guanosine => Guanine + D-Ribose 1-phosphate | intracellular | - | - | -
Guanosine:orthophosphate ribosyltransferase | Guanine + D-Ribose 1-phosphate => Orthophosphate + Guanosine | intracellular | - | - | -
Guanosine 5'-monophosphate phosphohydrolase | Orthophosphate + Guanosine => H2O + GMP | intracellular | - | - | -
Xanthosine-5'-phosphate:L-glutamine amido-ligase (AMP-forming) | Pyrophosphate + L-Glutamate + AMP + GMP + 2 H+ => Xanthosine 5'-phosphate + H2O + ATP + L-Glutamine | intracellular | - | - | -
5'-Phosphoribosylformylglycinamide:L-glutamine amido-ligase | H2O + ATP + 5'-Phosphoribosyl-N-formylglycinamide + L-Glutamine => 2-(Formamido)-N1-(5'-phosphoribosyl)acetamidine + ADP + Orthophosphate + L-Glutamate + 2 H+ | intracellular | - | - | -
5'-Phosphoribosylformylglycinamide:L-glutamine amido-ligase | 2-(Formamido)-N1-(5'-phosphoribosyl)acetamidine + ADP + Orthophosphate + L-Glutamate + 2 H+ => H2O + ATP + 5'-Phosphoribosyl-N-formylglycinamide + L-Glutamine | intracellular | - | - | -
Xanthosine-5'-phosphate:L-glutamine amido-ligase (AMP-forming) | Xanthosine 5'-phosphate + H2O + ATP + L-Glutamine => Pyrophosphate + L-Glutamate + AMP + GMP + 2 H+ | intracellular | - | - | -
5-Phosphoribosylamine:pyrophosphate phosphoribosyltransferase | Pyrophosphate + L-Glutamate + 2 H+ + 5-Phosphoribosylamine => 5-Phospho-alpha-D-ribose 1-diphosphate + H2O + L-Glutamine | intracellular | - | - | -
5-Phosphoribosylamine:pyrophosphate phosphoribosyltransferase | 5-Phospho-alpha-D-ribose 1-diphosphate + H2O + L-Glutamine => Pyrophosphate + L-Glutamate + 2 H+ + 5-Phosphoribosylamine | intracellular | - | - | -
5-Phospho-D-ribosylamine:glycine ligase (ADP-forming) | ATP + Glycine + 5-Phosphoribosylamine => 5'-Phosphoribosylglycinamide + ADP + Orthophosphate + H+ | intracellular | - | - | -
10-Formyltetrahydrofolate:5'-phosphoribosylglycinamide | 10-Formyltetrahydrofolate + 5'-Phosphoribosylglycinamide => Tetrahydrofolate + 5'-Phosphoribosyl-N-formylglycinamide | intracellular | - | - | -
10-Formyltetrahydrofolate:5'-phosphoribosyl-5-amino-4- | Tetrahydrofolate + 1-(5'-Phosphoribosyl)-5-formamido-4-imidazolecarboxamide => 10-Formyltetrahydrofolate + 1-(5'-Phosphoribosyl)-5-amino-4-imidazolecarboxamide | intracellular | - | - | -
10-Formyltetrahydrofolate:5'-phosphoribosyl-5-amino-4- | 10-Formyltetrahydrofolate + 1-(5'-Phosphoribosyl)-5-amino-4-imidazolecarboxamide => Tetrahydrofolate + 1-(5'-Phosphoribosyl)-5-formamido-4-imidazolecarboxamide | intracellular | - | - | -
10-Formyltetrahydrofolate:5'-phosphoribosylglycinamide | Tetrahydrofolate + 5'-Phosphoribosyl-N-formylglycinamide => 10-Formyltetrahydrofolate + 5'-Phosphoribosylglycinamide | intracellular | - | - | -
5-Phospho-D-ribosylamine:glycine ligase (ADP-forming) | 5'-Phosphoribosylglycinamide + ADP + Orthophosphate + H+ => ATP + Glycine + 5-Phosphoribosylamine | intracellular | - | - | -
IMP 1,2-hydrolase (decyclizing) | 1-(5'-Phosphoribosyl)-5-formamido-4-imidazolecarboxamide => IMP + H2O + H+ | intracellular | - | - | -
IMP:L-aspartate ligase (GDP-forming) | IMP + L-Aspartate + GTP => N6-(1,2-Dicarboxyethyl)-AMP + Orthophosphate + GDP + H+ | intracellular | - | - | -
N6-(1,2-Dicarboxyethyl)AMP AMP-lyase | N6-(1,2-Dicarboxyethyl)-AMP => Fumarate + AMP | intracellular | - | - | -
N6-(1,2-Dicarboxyethyl)AMP AMP-lyase | Fumarate + AMP => N6-(1,2-Dicarboxyethyl)-AMP | intracellular | - | - | -
IMP:L-aspartate ligase (GDP-forming) | N6-(1,2-Dicarboxyethyl)-AMP + Orthophosphate + GDP + H+ => IMP + L-Aspartate + GTP | intracellular | - | - | -
1-(5-Phosphoribosyl)-5-amino-4-carboxyimidazole:L-aspartate ligase | ATP + 1-(5-Phospho-D-ribosyl)-5-amino-4-imidazolecarboxylate + L-Aspartate => ADP + Orthophosphate + 1-(5'-Phosphoribosyl)-5-amino-4-(N-succinocarboxamide)-imidazole + H+ | intracellular | - | - | -
1-(5'-Phosphoribosyl)-5-amino-4-(N-succinocarboxamide)-imidazole | 1-(5'-Phosphoribosyl)-5-amino-4-(N-succinocarboxamide)-imidazole => Fumarate + 1-(5'-Phosphoribosyl)-5-amino-4-imidazolecarboxamide | intracellular | - | - | -
1-(5'-Phosphoribosyl)-5-amino-4-(N-succinocarboxamide)-imidazole | Fumarate + 1-(5'-Phosphoribosyl)-5-amino-4-imidazolecarboxamide => 1-(5'-Phosphoribosyl)-5-amino-4-(N-succinocarboxamide)-imidazole | intracellular | - | - | -
1-(5-Phosphoribosyl)-5-amino-4-carboxyimidazole:L-aspartate ligase | ADP + Orthophosphate + 1-(5'-Phosphoribosyl)-5-amino-4-(N-succinocarboxamide)-imidazole + H+ => ATP + 1-(5-Phospho-D-ribosyl)-5-amino-4-imidazolecarboxylate + L-Aspartate | intracellular | - | - | -
1-(5-Phospho-D-ribosyl)-5-amino-4-imidazolecarboxylate carboxy-lyase | 1-(5-Phospho-D-ribosyl)-5-amino-4-imidazolecarboxylate + H+ => Aminoimidazole ribotide + CO2 | intracellular | - | - | -
1-(5-Phospho-D-ribosyl)-5-amino-4-imidazolecarboxylate carboxy-lyase | Aminoimidazole ribotide + CO2 => 1-(5-Phospho-D-ribosyl)-5-amino-4-imidazolecarboxylate + H+ | intracellular | - | - | -
2-(Formamido)-N1-(5-phosphoribosyl)acetamidine cyclo-ligase | Aminoimidazole ribotide + ADP + Orthophosphate + H+ => 2-(Formamido)-N1-(5'-phosphoribosyl)acetamidine + ATP | intracellular | - | - | -
2-(Formamido)-N1-(5-phosphoribosyl)acetamidine cyclo-ligase | 2-(Formamido)-N1-(5'-phosphoribosyl)acetamidine + ATP => Aminoimidazole ribotide + ADP + Orthophosphate + H+ | intracellular | - | - | -
IMP 1,2-hydrolase (decyclizing) | IMP + H2O + H+ => 1-(5'-Phosphoribosyl)-5-formamido-4-imidazolecarboxamide | intracellular | - | - | -
Inosine 5'-monophosphate phosphohydrolase | IMP + H2O => Orthophosphate + Inosine | intracellular | - | - | -
Inosine 5'-monophosphate phosphohydrolase | Orthophosphate + Inosine => IMP + H2O | intracellular | - | - | -
IMP:NAD+ oxidoreductase | IMP + H2O + NAD+ => Xanthosine 5'-phosphate + NADH + H+ | intracellular | - | - | -
XMP:pyrophosphate phosphoribosyltransferase | Xanthosine 5'-phosphate + Pyrophosphate + H+ => 5-Phospho-alpha-D-ribose 1-diphosphate + Xanthine | intracellular | - | - | -
Xanthosine:orthophosphate ribosyltransferase | D-Ribose 1-phosphate + Xanthine => Orthophosphate + Xanthosine | intracellular | - | - | -
Xanthosine 5'-phosphate phosphohydrolase | Orthophosphate + Xanthosine => Xanthosine 5'-phosphate + H2O | intracellular | - | - | -
IMP:NAD+ oxidoreductase | Xanthosine 5'-phosphate + NADH + H+ => IMP + H2O + NAD+ | intracellular | - | - | -
NADH:guanosine-5'-phosphate oxidoreductase(deaminating) | IMP + NH3 + NADP+ => NADPH + GMP | intracellular | - | - | -
GMP:pyrophosphate phosphoribosyltransferase | Pyrophosphate + GMP + H+ => 5-Phospho-alpha-D-ribose 1-diphosphate + Guanine | intracellular | - | - | -
NADH:guanosine-5'-phosphate oxidoreductase(deaminating) | NADPH + GMP => IMP + NH3 + NADP+ | intracellular | - | - | -
2'-Deoxyguanosine 5'-monophosphate phosphohydrolase | Orthophosphate + Deoxyguanosine => H2O + dGMP | intracellular | - | - | -
ATP:(d)GMP phosphotransferase | ATP + dGMP => ADP + dGDP | intracellular | - | - | -
ATP:nucleoside-diphosphate phosphatransferase | ATP + dGDP => ADP + dGTP | intracellular | - | - | -
dATP:pyruvate O2-phosphotransferase | Pyruvate + dGTP => dGDP + H+ + Phosphoenolpyruvate | intracellular | - | - | -
dATP:pyruvate O2-phosphotransferase | dGDP + H+ + Phosphoenolpyruvate => Pyruvate + dGTP | intracellular | - | - | -
GTP:pyruvate O2-phosphotransferase | GTP + Pyruvate => GDP + H+ + Phosphoenolpyruvate | intracellular | - | - | -
GTP:pyruvate O2-phosphotransferase | GDP + H+ + Phosphoenolpyruvate => GTP + Pyruvate | intracellular | - | - | -
dATP:pyruvate O2-phosphotransferase | dATP + Pyruvate => dADP + H+ + Phosphoenolpyruvate | intracellular | - | - | -
dATP:pyruvate O2-phosphotransferase | dADP + H+ + Phosphoenolpyruvate => dATP + Pyruvate | intracellular | - | - | -
ATP:nucleoside-diphosphate phosphatransferase | dATP + ADP => dADP + ATP | intracellular | - | - | -
ATP:nucleoside-diphosphate phosphatransferase | dADP + ATP => dATP + ADP | intracellular | - | - | -
2'-Deoxyadenosine 5'-diphosphate:oxidized-thioredoxin | dADP + H2O + Oxidized thioredoxin => ADP + Thioredoxin | intracellular | - | - | -
2'-Deoxyguanosine 5'-diphosphate:oxidized-thioredoxin | Thioredoxin + GDP => H2O + Oxidized thioredoxin + dGDP | intracellular | - | - | -
2'-Deoxyguanosine 5'-diphosphate:oxidized-thioredoxin | H2O + Oxidized thioredoxin + dGDP => Thioredoxin + GDP | intracellular | - | - | -
2'-Deoxyadenosine 5'-diphosphate:oxidized-thioredoxin | ADP + Thioredoxin => dADP + H2O + Oxidized thioredoxin | intracellular | - | - | -
ATP:AMP phosphotransferase | dADP + ADP => ATP + dAMP | intracellular | - | - | -
2'-Deoxyadenosine 5'-monophosphate phosphohydrolase | H2O + dAMP => Orthophosphate + Deoxyadenosine | intracellular | - | - | -
2'-Deoxyadenosine 5'-monophosphate phosphohydrolase | Orthophosphate + Deoxyadenosine => H2O + dAMP | intracellular | - | - | -
ATP:AMP phosphotransferase | ATP + dAMP => dADP + ADP | intracellular | - | - | -
ATP:(d)GMP phosphotransferase | ADP + dGDP => ATP + dGMP | intracellular | - | - | -
2'-Deoxyguanosine 5'-monophosphate phosphohydrolase | H2O + dGMP => Orthophosphate + Deoxyguanosine | intracellular | - | - | -
ATP:nucleoside-diphosphate phosphatransferase | ADP + dGTP => ATP + dGDP | intracellular | - | - | -
ATP:nucleoside-diphosphate phosphatransferase | => ATP + ADP | intracellular | - | - | -
ATP:AMP phosphotransferase | ATP + AMP => 2 ADP | intracellular | - | - | -
ATP phosphohydrolase (protein-secreting) | ADP + Orthophosphate + H+ => H2O + ATP | intracellular | - | - | -
ATP:(d)GMP phosphotransferase | ADP + GDP => ATP + GMP | intracellular | - | - | -
ATP:nucleoside-diphosphate phosphatransferase | ADP + GTP => ATP + GDP | intracellular | - | - | -
AMP:pyrophosphate phosphoribosyltransferase | Pyrophosphate + AMP + H+ => 5-Phospho-alpha-D-ribose 1-diphosphate + Adenine | intracellular | - | - | -
ATP:nucleoside-diphosphate phosphatransferase | ATP + ADP => | intracellular | - | - | -
ATP:AMP phosphotransferase | 2 ADP => ATP + AMP | intracellular | - | - | -
ATP:carbamate phosphotransferase | CO2 + NH3 + ATP => ADP + H+ + Carbamoyl phosphate | intracellular | - | - | -
ATP:carbamate phosphotransferase | ADP + H+ + Carbamoyl phosphate => CO2 + NH3 + ATP | intracellular | - | - | -
ATP:sulfate adenylyltransferase | ATP + Sulfate => Adenylylsulfate + Pyrophosphate | intracellular | - | - | -
ATP:adenylylsulfate 3'-phosphotransferase | Adenylylsulfate + ATP => ADP + 3'-Phosphoadenylyl sulfate + H+ | intracellular | - | - | -
ATP:adenylylsulfate 3'-phosphotransferase | ADP + 3'-Phosphoadenylyl sulfate + H+ => Adenylylsulfate + ATP | intracellular | - | - | -
ATP:sulfate adenylyltransferase | Adenylylsulfate + Pyrophosphate => ATP + Sulfate | intracellular | - | - | -